AGORA 1.03 Cellulosilyticum lentocellum DSM 5427: ROS detoxification
Organism: Cellulosilyticum lentocellum DSM 5427
3 reactions and 6 genes.

1. Superoxide Dismutase, EC 1.15.1.1
   2 proton + 2 superoxide → Hydrogen peroxide + O2  (cytosol)
   Genes: g.2732.peg.3796 or g.2732.peg.1388

2. hydrogen peroxide reductase (thioredoxin), EC 1.11.1.15, 1.11.1.16
   Hydrogen peroxide + Reduced thioredoxin → 2 Water + Oxidized thioredoxin  (cytosol)
   Genes: g.2732.peg.37 or g.2732.peg.3696

3. Hydrogen-Peroxide:Hydrogen-Peroxide Oxidoreductase Ec:1.11.1.6
   2 Hydrogen peroxide → 2 Water + O2  (cytosol)
   Genes: (g.2732.peg.476 or g.2732.peg.1770) or (g.2732.peg.1770 or g.2732.peg.476)

Genes: g.2732.peg.3796, g.2732.peg.1388, g.2732.peg.37, g.2732.peg.3696, g.2732.peg.476, g.2732.peg.1770